Pathway: Alanine, aspartate and glutamate metabolism - Roseovarius sp. THAF27
KEGG pathway roh00250
Organism: Roseovarius sp. THAF27 (Prokaryotes > Bacteria > Alphaproteobacteria > Roseovarius)
The steps and any description are KEGG's general ones. This genome's genes are matched to them by orthology.
Class: Metabolism > Amino acid metabolism

[GABA (gamma-Aminobutyrate) shunt (module M00027, partly present)]
1) L-Glutamate => 4-Aminobutanoate. Reaction R00261. No gene is listed for this step.
2) 4-Aminobutanoate <=> Succinate semialdehyde. 4-Aminobutanoate + Pyruvate <=> Succinate semialdehyde + L-Alanine (R10178, EC 2.6.1.96). Catalysed by 4-aminobutyrate---pyruvate transaminase: tpa5 (FIU89_15075).
3) Succinate semialdehyde => Succinate. Succinate semialdehyde + NAD+ + H2O <=> Succinate + NADH + H+ (R00713, EC 1.2.1.16). Catalysed by succinate-semialdehyde dehydrogenase / glutarate-semialdehyde dehydrogenase: davD (FIU89_00540), gabD2 (FIU89_03510), gabD4 (FIU89_05375), gabD5 (FIU89_11545), araE (FIU89_22105). Alternatively: Succinate semialdehyde + NADP+ + H2O <=> Succinate + NADPH + H+ (R00714, EC 1.2.1.16, 1.2.1.79). Catalysed by succinate-semialdehyde dehydrogenase / glutarate-semialdehyde dehydrogenase: davD, gabD2, gabD4, gabD5, araE.

[Further reactions]
- L-Glutamate <=> Ammonia + 2-Oxoglutarate. L-Glutamate + NAD+ + H2O <=> 2-Oxoglutarate + Ammonia + NADH + H+ (R00243, EC 1.4.1.3). Catalysed by glutamate dehydrogenase (NAD(P)+): gdhA (FIU89_14605).
- L-Glutamate <=> Ammonia + 2-Oxoglutarate. L-Glutamate + NADP+ + H2O <=> 2-Oxoglutarate + Ammonia + NADPH + H+ (R00248, EC 1.4.1.13, 1.4.1.3). Catalysed by glutamate dehydrogenase (NAD(P)+): gdhA; glutamate synthase (NADPH) large chain: gltB2 (FIU89_20185); glutamate synthase (NADPH) small chain: gltD (FIU89_20190).
- L-Glutamine + 2-Oxoglutarate => L-Glutamate. 2 L-Glutamate + NADP+ <=> L-Glutamine + 2-Oxoglutarate + NADPH + H+ (R00114, EC 1.4.1.13). Catalysed by glutamate synthase (NADPH) large chain: gltB2; glutamate synthase (NADPH) small chain: gltD.
- L-Glutamate => L-Glutamine. ATP + L-Glutamate + Ammonia <=> ADP + Orthophosphate + L-Glutamine (R00253, EC 6.3.1.2). Catalysed by glutamine synthetase: glnA1 (FIU89_07955), glnT (FIU89_08615), glnA2 (FIU89_11505), puuA1 (FIU89_12805), puuA2 (FIU89_12815), glnA3 (FIU89_17915).
- L-Glutamine => Ammonia + L-Glutamate. L-Glutamine + H2O <=> L-Glutamate + Ammonia (R00256, EC 3.5.1.2, 6.3.5.5). Catalysed by carbamoyl-phosphate synthase large subunit: carB (FIU89_16085); carbamoyl-phosphate synthase small subunit: carA (FIU89_13195); phosphoribosylformylglycinamidine synthase subunit PurQ / glutaminase: purQ (FIU89_09125).
- L-Glutamine => Carbamoyl phosphate. 2 ATP + L-Glutamine + HCO3- + H2O <=> 2 ADP + Orthophosphate + L-Glutamate + Carbamoyl phosphate (R00575, EC 6.3.5.5). Catalysed by carbamoyl-phosphate synthase large subunit: carB; carbamoyl-phosphate synthase small subunit: carA.
- L-Glutamine => D-Glucosamine 6-phosphate. L-Glutamine + D-Fructose 6-phosphate <=> L-Glutamate + D-Glucosamine 6-phosphate (R00768, EC 2.6.1.16). Catalysed by glutamine---fructose-6-phosphate transaminase (isomerizing): nodM (FIU89_12405).
- L-Glutamine => 5-Phosphoribosylamine. 5-Phosphoribosylamine + Diphosphate + L-Glutamate <=> L-Glutamine + 5-Phospho-alpha-D-ribose 1-diphosphate + H2O (R01072, EC 2.4.2.14). Catalysed by amidophosphoribosyltransferase: purF1 (FIU89_11910).
- (S)-1-Pyrroline-5-carboxylate <=> L-Glutamate. (S)-1-Pyrroline-5-carboxylate + NAD+ + 2 H2O <=> L-Glutamate + NADH + H+ (R00707, EC 1.2.1.88). Catalysed by RHH-type transcriptional regulator, proline utilization regulon repressor / proline dehydrogenase / delta 1-pyrroline-5-carboxylate dehydrogenase: putA (FIU89_05925).
- (S)-1-Pyrroline-5-carboxylate <=> L-Glutamate. (S)-1-Pyrroline-5-carboxylate + NADP+ + 2 H2O <=> L-Glutamate + NADPH + H+ (R00708, EC 1.2.1.88). Catalysed by RHH-type transcriptional regulator, proline utilization regulon repressor / proline dehydrogenase / delta 1-pyrroline-5-carboxylate dehydrogenase: putA.
- Pyruvate => L-Alanine. L-Alanine + NAD+ + H2O <=> Pyruvate + Ammonia + NADH + H+ (R00396, EC 1.4.1.1). Catalysed by alanine dehydrogenase: ald2 (FIU89_19440).
- L-Alanine => Pyruvate. L-Alanine + Glyoxylate <=> Pyruvate + Glycine (R00369, EC 2.6.1.44). Catalysed by alanine-glyoxylate transaminase / serine-glyoxylate transaminase / serine-pyruvate transaminase: FIU89_05885, FIU89_11575, FIU89_17520.
- L-Aspartate <=> Oxaloacetate. L-Aspartate + 2-Oxoglutarate <=> Oxaloacetate + L-Glutamate (R00355, EC 2.6.1.1). Catalysed by aspartate aminotransferase: FIU89_02425; aspartate aminotransferase: tyrB (FIU89_00370).
- L-Asparagine => L-Aspartate. L-Asparagine + H2O <=> L-Aspartate + Ammonia (R00485, EC 3.5.1.1). Catalysed by L-asparaginase / beta-aspartyl-peptidase: iaaA (FIU89_14920).
- L-Aspartate => N6-(1,2-Dicarboxyethyl)-AMP. GTP + IMP + L-Aspartate <=> GDP + Orthophosphate + N6-(1,2-Dicarboxyethyl)-AMP (R01135, EC 6.3.4.4). Catalysed by adenylosuccinate synthase: purA (FIU89_12705).
- N6-(1,2-Dicarboxyethyl)-AMP => Fumarate. N6-(1,2-Dicarboxyethyl)-AMP <=> Fumarate + AMP (R01083, EC 4.3.2.2). Catalysed by adenylosuccinate lyase: purB (FIU89_07925).
- L-Aspartate => N-Carbamoyl-L-aspartate. Carbamoyl phosphate + L-Aspartate <=> Orthophosphate + N-Carbamoyl-L-aspartate (R01397, EC 2.1.3.2). Catalysed by aspartate carbamoyltransferase catalytic subunit: pyrB (FIU89_02515).
- L-Aspartate => N-(L-Arginino)succinate. ATP + L-Citrulline + L-Aspartate <=> AMP + Diphosphate + N-(L-Arginino)succinate (R01954, EC 6.3.4.5). Catalysed by argininosuccinate synthase: argG (FIU89_20460).
- N-(L-Arginino)succinate => Fumarate. N-(L-Arginino)succinate <=> Fumarate + L-Arginine (R01086, EC 4.3.2.1). Catalysed by argininosuccinate lyase: argH1 (FIU89_19290).
